# Cardiolipin Biosynthesis CL(18:4(6Z,9Z,12Z,15Z)/18:2(9Z,12Z)/20:4(5Z,8Z,11Z,14Z)/22:5(4Z,7Z,10Z,13Z,16Z)) (SMP0660547)

Organism: Rattus norvegicus
Category: Metabolite Pathway / Metabolic

## Summary
Cardiolipin (CL) is an important component of the inner mitochondrial membrane where it constitutes about 20% of the total lipid composition. It is essential for the optimal function of numerous enzymes that are involved in mitochondrial energy metabolism (Wikipedia). Cardiolipin biosynthesis occurs mainly in the mitochondria, but there also exists an alternative synthesis route for CDP-diacylglycerol that takes place in the endoplasmic reticulum. This second route may supplement this pathway. All membrane-localized enzymes are coloured dark green in the image. First, dihydroxyacetone phosphate (or glycerone phosphate) from glycolysis is used by the cytosolic enzyme glycerol-3-phosphate dehydrogenase [NAD(+)] to synthesize sn-glycerol 3-phosphate. Second, the mitochondrial outer membrane enzyme glycerol-3-phosphate acyltransferase esterifies an acyl-group to the sn-1 position of sn-glycerol 3-phosphate to form 1-acyl-sn-glycerol 3-phosphate (lysophosphatidic acid or LPA). Third, the enzyme 1-acyl-sn-glycerol-3-phosphate acyltransferase converts LPA into phosphatidic acid (PA or 1,2-diacyl-sn-glycerol 3-phosphate) by esterifying an acyl-group to the sn-2 position of the glycerol backbone. PA is then transferred to the inner mitochondrial membrane to continue cardiolipin synthesis. Fourth, magnesium-dependent phosphatidate cytidylyltransferase catalyzes the conversion of PA into CDP-diacylglycerol. Fifth, CDP-diacylglycerol--glycerol-3-phosphate 3-phosphatidyltransferase synthesizes phosphatidylglycerophosphate (PGP). Sixth, phosphatidylglycerophosphatase and protein-tyrosine phosphatase dephosphorylates PGP to form phosphatidylglycerol (PG). Last, cardiolipin synthase catalyzes the synthesis of cardiolipin by transferring a phosphatidyl group from a second CDP-diacylglycerol to PG. It requires a divalent metal cation cofactor.

## References
PMID 15057822, PMID 22673903, PMID 15489334, PMID 15632090